Atrazine degradation in Cutibacterium acnes KPA171202
Subsystem of Cutibacterium_acnes_KPA171202_SEED_model (Waschina/gapseqEval), a genome-scale metabolic model of Cutibacterium acnes KPA171202. It holds 4 reactions and 2 genes.
The model file names no subsystems; reactions are grouped by the subsystem or pathway that their identifiers have in BiGG, VMH, KEGG or MetaCyc, so a group may be only a fragment of its pathway.

reaction | equation | compartment | EC | gene rule | PMID
rxn04779_c0: rxn04779 | H2O + H+ + Cyromazine <-> NH3 + N-Cyclopropylammeline | cytosol_0 | 3.5.4.- | fig|267747.46.peg.2107 | -
rxn04780_c0: rxn04780 | H2O + H+ + N-Cyclopropylammeline <-> NH3 + N-Cyclopropylammelide | cytosol_0 | 3.5.4.- | fig|267747.46.peg.2107 | -
rxn04781_c0: rxn04781 | H2O + H+ + N-Cyclopropylammelide <-> Cyanuric acid + Cyclopropylamine | cytosol_0 | 3.5.4.- | fig|267747.46.peg.2107 | -
rxn03849_c0: biuret amidohydrolase | H2O + Biuret <-> NH3 + Allophanate | cytosol_0 | 3.5.1.84 | fig|267747.46.peg.1664 | -